# Base excision repair - Labrenzia sp. PHM005
KEGG pathway labp03410
Organism: Labrenzia sp. PHM005 (Prokaryotes > Bacteria > Alphaproteobacteria > Labrenzia)
Genes are placed on KEGG's reference pathway by orthology. The organism may not use every step.
Class: Genetic Information Processing > Replication and repair

Base excision repair (BER) is the predominant DNA damage repair pathway for the processing of small base lesions, derived from oxidation and alkylation damages. BER is normally defined as DNA repair initiated by lesion-specific DNA glycosylases and completed by either of the two sub-pathways: short-patch BER where only one nucleotide is replaced and long-patch BER where 2-13 nucleotides are replaced. Each sub-pathway of BER relies on the formation of protein complexes that assemble at the site of the DNA lesion and facilitate repair in a coordinated fashion. This process of complex formation appears to provide an increase in specificity and efficiency to the BER pathway, thereby facilitating the maintenance of genome integrity by preventing the accumulation of highly toxic repair intermediates.

Genes:
- nth (FJ695_04040): endonuclease III [K10773; EC 3.2.2.-, 4.2.99.18]
- mutY (FJ695_26255): A/G-specific adenine glycosylase [K03575; EC 3.2.2.31]
- mutM (FJ695_02300): bifunctional DNA-formamidopyrimidine glycosylase/DNA-(apurinic or apyrimidinic site) lyase [K10563; EC 3.2.2.23, 4.2.99.18]
- FJ695_06030: DNA-3-methyladenine glycosylase 2 family protein [K01247; EC 3.2.2.21]
- FJ695_26890: DNA-3-methyladenine glycosylase I [K01246; EC 3.2.2.20]
- FJ695_21445: uracil-DNA glycosylase [K21929; EC 3.2.2.27]
- FJ695_26095: uracil-DNA glycosylase [K21929; EC 3.2.2.27]
- xth (FJ695_06440): exodeoxyribonuclease III [K01142; EC 3.1.11.2]
- xth (FJ695_17720): exodeoxyribonuclease III [K01142; EC 3.1.11.2]
- polA (FJ695_04545): DNA polymerase I [K02335; EC 2.7.7.7]
- recJ (FJ695_19280): single-stranded-DNA-specific exonuclease RecJ [K07462; EC 3.1.-.-]
- ligA (FJ695_12650): NAD-dependent DNA ligase LigA [K01972; EC 6.5.1.2]
